GCA_010120595.1 (dienerlab/2026_strain_course): genome-scale metabolic model of an organism or community that the file does not name
File GCA_010120595.1.xml.gz in the GitHub repository dienerlab/2026_strain_course.
gapseq version: 2.1.0; Sequence DB version: 1.5 (Bacteria, 2026-05-29)

The model has 1667 reactions, 1406 metabolites and 366 genes. Metabolites by compartment: cytosol 1235, extracellular space 162, periplasm 9.

Subsystems (reactions, genes):
- Reactions with no subsystem: 357, 74
- Exchange and demand reactions: 163, 0
- palmitate biosynthesis II (type II fatty acid synthase): 83, 8
- stearate biosynthesis II (bacteria and plants): 83, 8
- PWY-8279: 82, 8
- glycolysis III (from glucose): 77, 10
- BIFIDOSHUNT2: 72, 12
- Bifidobacterium shunt: 71, 12
- stearate biosynthesis IV: 69, 7
- 1,3-propanediol biosynthesis (engineered): 63, 5
- heterolactic fermentation: 62, 11
- anteiso-branched-chain fatty acid biosynthesis: 59, 10
- odd iso-branched-chain fatty acid biosynthesis: 59, 10
- even iso-branched-chain fatty acid biosynthesis: 59, 10
- octane oxidation: 57, 1
- glycogen degradation II: 57, 5
- fatty acid elongation -- saturated: 57, 6
- oleate beta-oxidation: 54, 1
- pyrimidine deoxyribonucleotides de novo biosynthesis I: 53, 13
- fatty acid salvage: 53, 1
- mycolate biosynthesis: 53, 7
- pyrimidine deoxyribonucleotides de novo biosynthesis III: 51, 12
- glycogen degradation I: 50, 6
- palmitoleate biosynthesis I (from (5Z)-dodec-5-enoate): 50, 8
- sucrose degradation III (sucrose invertase): 48, 3
- pyrimidine deoxyribonucleotides biosynthesis from CTP: 47, 13
- streptorubin B biosynthesis: 46, 6
- 8-amino-7-oxononanoate biosynthesis I: 44, 6
- gondoate biosynthesis (anaerobic): 44, 6
- oleate biosynthesis IV (anaerobic): 44, 6
- (5Z)-dodecenoate biosynthesis II: 44, 6
- (5Z)-dodecenoate biosynthesis I: 44, 6
- aromatic biogenic amine degradation (bacteria): 42, 2
- glucose and glucose-1-phosphate degradation: 42, 3
- GDP-glucose biosynthesis: 42, 3
- glycolysis I (from glucose 6-phosphate): 40, 9
- cis-vaccenate biosynthesis: 40, 8
- palmitate biosynthesis I (type I fatty acid synthase): 40, 9
- UTP and CTP dephosphorylation I: 38, 7
- pyrimidine deoxyribonucleotides de novo biosynthesis II: 38, 7
- glycolysis IV (plant cytosol): 37, 9
- trehalose degradation IV: 37, 1
- trehalose degradation II (cytosolic): 37, 1
- trehalose degradation I (low osmolarity): 37, 1
- glycolysis II (from fructose 6-phosphate): 36, 8
- long chain fatty acid ester synthesis (engineered): 34, 4
- CDP-diacylglycerol biosynthesis I: 34, 2
- CDP-diacylglycerol biosynthesis III: 34, 2
- CDP-diacylglycerol biosynthesis II: 34, 2
- formaldehyde assimilation II (assimilatory RuMP Cycle): 33, 5
- long-chain fatty acid activation: 33, 0
- wax esters biosynthesis II: 33, 0
- 6-gingerol analog biosynthesis (engineered): 33, 0
- type I lipoteichoic acid biosynthesis (S. aureus): 32, 4
- tunicamycin biosynthesis: 30, 2
- 4-oxopentanoate degradation: 30, 1
- L-tryptophan degradation V (side chain pathway): 30, 2
- ethylmalonyl-CoA pathway: 29, 1
- (R)- and (S)-3-hydroxybutanoate biosynthesis (engineered): 29, 1
- isoprene biosynthesis II (engineered): 29, 5
- PWY-8425: 29, 1
- polyhydroxybutanoate biosynthesis: 29, 1
- inosine 5'-phosphate degradation: 28, 4
- adenosine nucleotides degradation II: 28, 4
- mevalonate pathway I: 27, 5
- methylglyoxal degradation III: 27, 1
- 8-amino-7-oxononanoate biosynthesis IV: 27, 4
- guanosine nucleotides degradation III: 26, 3
- mevalonate pathway II (archaea): 25, 4
- L-isoleucine degradation I: 25, 2
- L-isoleucine biosynthesis I (from threonine): 24, 9
- ethanol degradation II: 24, 2
- L-lysine fermentation to acetate and butanoate: 23, 2
- hypotaurine degradation: 23, 1
- limonene degradation IV (anaerobic): 23, 1
- pyruvate fermentation to butanoate: 22, 0
- pyrimidine ribonucleosides salvage I: 22, 1
- L-isoleucine biosynthesis III: 21, 8
- L-valine biosynthesis: 21, 8
- adenosine deoxyribonucleotides de novo biosynthesis II: 21, 4
- guanosine deoxyribonucleotides de novo biosynthesis II: 21, 4
- L-glutamate degradation V (via hydroxyglutarate): 21, 1
- pyruvate fermentation to butanol I: 21, 1
- 2-deoxy-D-ribose degradation II: 21, 1
- FOLATE-SYN-GS1: 21, 6
- platensimycin biosynthesis: 21, 2
- Calvin-Benson-Bassham cycle: 21, 7
- tRNA charging: 21, 21
- pyrimidine deoxyribonucleotide phosphorylation: 20, 5
- adenine and adenosine salvage III: 20, 6
- acetoacetate degradation (to acetyl CoA): 20, 0
- glutaryl-CoA degradation: 20, 0
- pyruvate fermentation to acetone: 20, 0
- pyruvate fermentation to hexanol (engineered): 20, 0
- isopropanol biosynthesis (engineered): 20, 0
- pyruvate fermentation to butanol II (engineered): 20, 0
- 2-methylpropene degradation: 20, 0
- methyl tert-butyl ether degradation: 20, 0
- L-methionine biosynthesis I: 20, 5
- L-isoleucine biosynthesis II: 19, 11
- pyruvate fermentation to isobutanol (engineered): 19, 8
- guanosine ribonucleotides de novo biosynthesis: 19, 5
- pentose phosphate pathway (non-oxidative branch) II: 19, 5
- fatty acid beta-oxidation I: 19, 0
- ethylbenzene degradation (anaerobic): 19, 0
- 4-ethylphenol degradation (anaerobic): 19, 0
- benzoyl-CoA biosynthesis: 19, 0
- androstenedione degradation: 19, 0
- cholesterol degradation to androstenedione I (cholesterol oxidase): 19, 0
- cholesterol degradation to androstenedione II (cholesterol dehydrogenase): 19, 0
- sitosterol degradation to androstenedione: 19, 0
- androstenedione degradation II (anaerobic): 19, 0
- phenylethylamine degradation I: 19, 2
- TYR-DEG-4HPAC: 19, 2
- purine deoxyribonucleosides salvage: 18, 6
- guanine and guanosine salvage: 18, 5
- L-tryptophan degradation VI (via tryptamine): 18, 1
- NAD salvage pathway III (to nicotinamide riboside): 17, 2
- UTP and CTP de novo biosynthesis: 17, 4
- guanosine deoxyribonucleotides de novo biosynthesis I: 17, 3
- adenosine deoxyribonucleotides de novo biosynthesis: 17, 3
- oleate biosynthesis III (cyanobacteria): 17, 1
- palmitoleate biosynthesis III (cyanobacteria): 17, 1
- pyrimidine deoxyribonucleotides dephosphorylation: 16, 2
- ppGpp biosynthesis: 16, 3
- methylaspartate cycle: 16, 4
- TCA cycle IV (2-oxoglutarate decarboxylase): 16, 4
- partial TCA cycle (obligate autotrophs): 16, 4
- TCA cycle I (prokaryotic): 16, 6
- purine ribonucleosides degradation: 16, 5
- L-isoleucine biosynthesis IV: 15, 8
- alpha-tomatine degradation: 15, 1
- CMP phosphorylation: 15, 3
- adenine and adenosine salvage I: 15, 4
- TCA cycle V (2-oxoglutarate synthase): 15, 3
- TCA cycle VII (acetate-producers): 15, 3
- TCA cycle VI (Helicobacter): 15, 3
- N10-formyl-tetrahydrofolate biosynthesis: 15, 6
- EXC-STARCH-N27: 14, 7
- PEPTIDOGLYCANSYN-PWY2: 14, 11
- reductive TCA cycle I: 14, 2
- sucrose degradation II (sucrose synthase): 14, 5
- D-galactose degradation I (Leloir pathway): 14, 8
- L-phenylalanine degradation II (anaerobic): 14, 4
- L-phenylalanine biosynthesis I: 14, 3
- L-tyrosine biosynthesis I: 14, 4
- gluconeogenesis I: 14, 7
- MUC-GLYCAN DEG: 14, 1
- Entner-Doudoroff pathway III (semi-phosphorylative): 13, 6
- pentose phosphate pathway (non-oxidative branch): 13, 3
- LNT-DEGRADATION: 13, 2
- xanthine and xanthosine salvage: 13, 5
- adenine and adenosine salvage V: 13, 3
- purine deoxyribonucleosides degradation I: 13, 3
- fatty acid biosynthesis initiation I: 13, 7
- PWY-8427: 13, 3
- UTP and CTP dephosphorylation II: 12, 6
- UDP-N-acetylmuramoyl-pentapeptide biosynthesis II (lysine-containing): 12, 9
- L-tyrosine degradation II: 12, 2
- 4-hydroxyphenylpyruvate biosynthesis: 12, 2
- L-tyrosine degradation IV (to 4-methylphenol): 12, 2
- L-tyrosine degradation V (Stickland reaction): 12, 2
- L-tyrosine degradation I: 12, 2
- sucrose degradation IV (sucrose phosphorylase): 12, 4
- salinosporamide A biosynthesis: 12, 3
- PWY-8440: 12, 3
- pyruvate decarboxylation to acetyl CoA: 11, 8
- NAD phosphorylation and dephosphorylation: 11, 2
- L-phenylalanine degradation VI (Stickland reaction): 11, 2
- UMP biosynthesis II: 11, 8
- L-leucine biosynthesis: 11, 5
- pentose phosphate pathway (partial): 11, 2
- L-histidine biosynthesis: 11, 9
- L-leucine degradation I: 11, 4
- fluoroacetate and fluorothreonine biosynthesis: 11, 2
- pyruvate fermentation to (R)-acetoin I: 10, 4
- S-adenosyl-L-methionine salvage I: 10, 4
- PWY-6151-GS: 10, 4
- L-arginine biosynthesis II (acetyl cycle): 10, 9
- UDP-N-acetylmuramoyl-pentapeptide biosynthesis I (meso-diaminopimelate containing): 10, 9
- indole-3-acetate biosynthesis VI (bacteria): 10, 3
- L-lysine biosynthesis II: 10, 6
- tetrahydrofolate biosynthesis: 10, 4
- di-trans,poly-cis-undecaprenyl phosphate biosynthesis: 10, 2
- pyruvate fermentation to (R)-acetoin II: 9, 5
- adenine salvage: 9, 3
- L-threonine degradation I: 9, 4
- purine nucleobases degradation II (anaerobic): 9, 5
- L-arginine biosynthesis I (via L-ornithine): 9, 9
- formaldehyde assimilation I (serine pathway): 9, 5
- PWY-8017-2: 9, 2
- L-tryptophan degradation IV (via indole-3-lactate): 9, 2
- UDP-N-acetyl-D-glucosamine biosynthesis I: 9, 4
- starch biosynthesis: 9, 3
- L-valine degradation I: 9, 3
- 3-methylbutanol biosynthesis (engineered): 9, 5
- mandelate degradation I: 9, 1
- pyrimidine deoxyribonucleosides salvage: 9, 2
- pyruvate fermentation to (S)-acetoin: 8, 4
- NAD salvage pathway I (PNC VI cycle): 8, 5
- (S)-lactate fermentation to propanoate, acetate and hydrogen: 8, 5
- ammonia assimilation cycle III: 8, 3
- L-arginine biosynthesis III (via N-acetyl-L-citrulline): 8, 8
- glyoxylate cycle: 8, 2
- L-glutamate degradation II: 8, 3
- TCA cycle VIII (Chlamydia): 8, 5
- peptidoglycan recycling I: 8, 6
- L-lysine biosynthesis I: 8, 6
- L-lysine biosynthesis VI: 8, 6
- UMP biosynthesis I: 8, 6
- UMP biosynthesis III: 8, 8
- UDP-N-acetylmuramoyl-pentapeptide biosynthesis III (meso-diaminopimelate containing): 8, 7
- folate transformations I: 8, 5
- inosine-5'-phosphate biosynthesis I: 8, 5
- guanine and guanosine salvage II: 7, 3
- glycine cleavage: 7, 5
- 2-oxoisovalerate decarboxylation to isobutanoyl-CoA: 7, 5
- 2-oxoglutarate decarboxylation to succinyl-CoA: 7, 5
- L-asparagine biosynthesis III (tRNA-dependent): 7, 4
- UDP-alpha-D-glucose biosynthesis I: 7, 3
- L-arginine degradation X (arginine monooxygenase pathway): 7, 1
- indole-3-acetate biosynthesis III (bacteria): 7, 1
- indole-3-acetate biosynthesis IV (bacteria): 7, 1
- acrylonitrile degradation I: 7, 1
- L-aspartate degradation I: 7, 2
- L-aspartate biosynthesis: 7, 2
- sulfolactate degradation III: 7, 2
- (R)-cysteate degradation: 7, 2
- L-lysine degradation V: 7, 2
- THRBIOSYN-GS: 7, 5
- GDP-mannose biosynthesis: 7, 3
- 1,5-anhydrofructose degradation: 7, 3
- L-cysteine degradation II: 7, 3
- S-(6-hydroxy-4-methylhexan-4-yl)-L-cysteinylglycine degradation: 7, 3
- glucosylglycerol biosynthesis: 7, 3
- folate polyglutamylation: 7, 4
- dTDP-L-rhamnose biosynthesis: 7, 4
- 1,3-dimethylbenzene degradation to 3-methylbenzoate: 7, 1
- 1,4-dimethylbenzene degradation to 4-methylbenzoate: 7, 1
- 2,5-xylenol and 3,5-xylenol degradation: 7, 2
- reductive TCA cycle II: 7, 1
- (aminomethyl)phosphonate degradation: 6, 3
- glyphosate degradation III: 6, 3
- NAD salvage pathway II (PNC IV cycle): 6, 4
- NAD phosphorylation and transhydrogenation: 6, 1
- PWY-8148: 6, 1
- autoinducer AI-2 biosynthesis I: 6, 2
- autoinducer AI-2 biosynthesis II (Vibrio): 6, 2
- L-arginine degradation I (arginase pathway): 6, 1
- L-proline degradation I: 6, 1
- ethylene biosynthesis II (microbes): 6, 1
- (S)-propane-1,2-diol degradation: 6, 3
- reductive glycine pathway of autotrophic CO2 fixation: 6, 4
- L-alanine degradation I: 6, 1
- ansatrienin biosynthesis: 6, 1
- PWY-8072: 6, 1
- 6-hydroxymethyl-dihydropterin diphosphate biosynthesis I: 6, 1
- L-lysine biosynthesis III: 6, 4
- L-ornithine degradation II (Stickland reaction): 6, 2
- L-cysteine biosynthesis III (from L-homocysteine): 6, 3
- L-tryptophan biosynthesis: 6, 7
- IMPSYN-HIGH-HCO3: 6, 5
- lactose degradation III: 6, 1
- 3-chlorotoluene degradation II: 6, 1
- D-phenylglycine degradation: 6, 1
- toluene degradation to benzoate: 6, 1
- m-cresol degradation: 6, 1
- chorismate biosynthesis from 3-dehydroquinate: 6, 5
- pyrimidine deoxyribonucleosides degradation: 6, 2
- inulin degradation: 6, 1
- pinoresinol degradation: 6, 1
- acyl-[acyl-carrier protein] thioesterase pathway: 6, 3
- palmitoleate biosynthesis II (plants and bacteria): 6, 3
- bacterial bioluminescence: 6, 3
- mycobacterial sulfolipid biosynthesis: 6, 3
- butanol and isobutanol biosynthesis (engineered): 5, 6
- adenosine ribonucleotides de novo biosynthesis: 5, 4
- urea cycle: 5, 5
- L-glutamate biosynthesis I: 5, 2
- glutaminyl-tRNAgln biosynthesis via transamidation: 5, 2
- erythro-tetrahydrobiopterin biosynthesis I: 5, 1
- preQ0 biosynthesis: 5, 1
- threo-tetrahydrobiopterin biosynthesis: 5, 1
- 6-hydroxymethyl-dihydropterin diphosphate biosynthesis IV (Plasmodium): 5, 1
- tetrahydromonapterin biosynthesis: 5, 1
- ARGSYN-SUCC-PWY: 5, 5
- L-arginine biosynthesis IV (archaebacteria): 5, 5
- vancomycin resistance II: 5, 1
- staphyloferrin A biosynthesis: 5, 1
- staphylopine biosynthesis: 5, 1
- PWY-8140: 5, 1
- L-methionine degradation II: 5, 2
- L-phenylalanine biosynthesis II: 5, 3
- chitin derivatives degradation: 5, 3
- L-cysteine biosynthesis I: 5, 2
- L-lysine degradation X: 5, 2
- L-lysine degradation I: 5, 2
- uracil degradation I (reductive): 5, 1
- thymine degradation: 5, 1
- photorespiration II: 5, 4
- glycogen biosynthesis I (from ADP-D-Glucose): 5, 2
- streptomycin biosynthesis: 5, 2
- glycogen biosynthesis III (from alpha-maltose 1-phosphate): 5, 2
- CDP-6-deoxy-D-gulose biosynthesis: 5, 2
- diethylphosphate degradation: 5, 1
- sedoheptulose bisphosphate bypass: 5, 2
- pyrimidine ribonucleosides salvage II: 5, 1
- 4-nitrotoluene degradation I: 5, 1
- p-cymene degradation to p-cumate: 5, 1
- (-)-dehydrodiconiferyl alcohol degradation: 5, 1
- peptidoglycan maturation (meso-diaminopimelate containing): 5, 5
- S-adenosyl-L-methionine cycle II: 4, 2
- adenine and adenosine salvage II: 4, 2
- S-methyl-5'-thioadenosine degradation I: 4, 1
- 5'-deoxyadenosine degradation II: 4, 1
- S-methyl-5'-thioadenosine degradation IV: 4, 1
- pyruvate fermentation to acetate II: 4, 4
- glycine betaine degradation I: 4, 2
- glycine betaine degradation III: 4, 2
- acetylene degradation: 4, 3
- ethanolamine utilization: 4, 3
- ammonia assimilation cycle II: 4, 2
- L-aspartate degradation II (aerobic): 4, 2
- L-aspartate degradation III (anaerobic): 4, 2
- L-asparagine degradation I: 4, 1
- L-glutamine degradation I: 4, 1
- L-ornithine biosynthesis I: 4, 5
- nicotine degradation I (pyridine pathway): 4, 2
- mycolyl-arabinogalactan-peptidoglycan complex biosynthesis: 4, 4
- L-homoserine biosynthesis: 4, 3
- L-serine biosynthesis I: 4, 2
- L-homocysteine biosynthesis: 4, 3
- dimethyl sulfide biosynthesis from methionine: 4, 2
- 4-aminobutanoate degradation III: 4, 1
- N-acetylglucosamine degradation I: 4, 2
- sucrose biosynthesis III: 4, 1
- formaldehyde oxidation I: 4, 1
- L-valine degradation II: 4, 2
- 4-hydroxymandelate degradation: 4, 1
- tetrahydrofolate biosynthesis II: 4, 3
- pyrimidine ribonucleosides degradation: 4, 2
- L-threonine degradation III (to methylglyoxal): 4, 1
- 4-nitrophenol degradation I: 4, 1
- 4-hydroxyacetophenone degradation: 4, 1
- choline biosynthesis III: 4, 1
- phosphatidylcholine biosynthesis I: 4, 1
- peptidoglycan cross-bridge biosynthesis IV (Weissella viridescens): 4, 1
- oleandomycin activation/inactivation: 3, 10
- ATP biosynthesis: 3, 5
- ethylene biosynthesis III (microbes): 3, 3
- NAD biosynthesis from 2-amino-3-carboxymuconate semialdehyde: 3, 2
- NAD de novo biosynthesis IV (anaerobic): 3, 2
- NAD de novo biosynthesis III: 3, 2
- NAD de novo biosynthesis I (from aspartate): 3, 2
- pyruvate fermentation to ethanol I: 3, 2
- gallate degradation III (anaerobic): 3, 2
- lactate fermentation to acetate, CO2 and hydrogen (Desulfovibrionales): 3, 2
- acetate and ATP formation from acetyl-CoA I: 3, 2
- tetracenomycin C biosynthesis: 3, 1
- curacin A biosynthesis: 3, 1
- L-proline biosynthesis I: 3, 2
- L-glutamine biosynthesis I: 3, 1
- S-methyl-5-thio-alpha-D-ribose 1-phosphate degradation I: 3, 1
- L-lysine biosynthesis V: 3, 3
- UDP-alpha-D-galactose biosynthesis: 3, 3
- purine nucleobases degradation I (anaerobic): 3, 2
- dipicolinate biosynthesis: 3, 3
- S-methyl-5-thio-alpha-D-ribose 1-phosphate degradation II: 3, 2
- S-methyl-5-thio-alpha-D-ribose 1-phosphate degradation III: 3, 2
- PWY-8086-GS: 3, 2
- 1,2-dichloroethane degradation: 3, 0
- D-sorbitol degradation I: 3, 1
- sucrose degradation VII (sucrose 3-dehydrogenase): 3, 1
- sucrose degradation I (sucrose phosphotransferase): 3, 1
- CMP-legionaminate biosynthesis I: 3, 2
- beta-(1,4)-mannan degradation: 3, 2
- beta-1,4-D-mannosyl-N-acetyl-D-glucosamine degradation: 3, 2
- PWY3O-1743: 3, 2
- putrescine degradation I: 3, 1
- putrescine degradation IV: 3, 1
- putrescine degradation V: 3, 1
- 2,4-dinitrotoluene degradation: 3, 1
- reductive acetyl coenzyme A pathway I (homoacetogenic bacteria): 3, 2
- LWP-GS: 3, 2
- formate assimilation into 5,10-methylenetetrahydrofolate: 3, 2
- phosphate acquisition: 3, 1
- 2'-deoxy-alpha-D-ribose 1-phosphate degradation: 3, 2
- 5-aminoimidazole ribonucleotide biosynthesis I: 3, 3
- 5-aminoimidazole ribonucleotide biosynthesis II: 3, 3
- pyrimidine ribonucleosides salvage III: 3, 1
- L-alanine biosynthesis I: 3, 1
- L-isoleucine biosynthesis V: 3, 1
- L-leucine degradation IV (Stickland reaction): 3, 1
- L-valine degradation III (oxidative Stickland reaction): 3, 1
- PWY-8184: 3, 1
- L-leucine degradation V (oxidative Stickland reaction): 3, 1
- methylerythritol phosphate pathway I: 3, 2
- mono-trans, poly-cis decaprenyl phosphate biosynthesis: 3, 2
- bisabolene biosynthesis (engineered): 3, 2
- methylerythritol phosphate pathway II: 3, 2
- mevalonate degradation: 3, 1
- L-threonine biosynthesis: 3, 2
- L-tyrosine biosynthesis II: 3, 3
- L-tyrosine biosynthesis III: 3, 3
- pyridoxal 5'-phosphate biosynthesis I: 3, 2
- N-acetyl-D-galactosamine degradation: 3, 2
- D-galactosamine and N-acetyl-D-galactosamine degradation: 3, 2
- dTDP-N-acetylthomosamine biosynthesis: 3, 3
- phosphopantothenate biosynthesis I: 3, 1
- 1,4-dichlorobenzene degradation: 3, 1
- gamma-hexachlorocyclohexane degradation: 3, 1
- resorcinol degradation: 3, 1
- pentachlorophenol degradation: 3, 1
- 4-nitrophenol degradation II: 3, 1
- 4-sulfocatechol degradation: 3, 1
- 3,5-dichlorocatechol degradation: 3, 1
- 4-chlorocatechol degradation: 3, 1
- 3-chlorocatechol degradation I (ortho): 3, 1
- 4,5-dichlorocatechol degradation: 3, 1
- 3,4,6-trichlorocatechol degradation: 3, 1
- chlorosalicylate degradation: 3, 1
- 2,4,6-trichlorophenol degradation: 3, 1
- 3-chlorocatechol degradation II (ortho): 3, 1
- 2,4,5-trichlorophenoxyacetate degradation: 3, 1
- 4-aminophenol degradation: 3, 1
- gamma-resorcylate degradation II: 3, 1
- gamma-resorcylate degradation I: 3, 1
- lactose and galactose degradation I: 3, 2
- vanillin and vanillate degradation I: 3, 1
- vanillin and vanillate degradation II: 3, 1
- thioredoxin pathway: 3, 1
- 3-hydroxypropanoate cycle: 3, 3
- glyoxylate assimilation: 3, 3
- biotin-carboxyl carrier protein assembly: 3, 3
- mupirocin biosynthesis: 3, 3
- lipoate salvage II: 3, 1
- lipoate biosynthesis and incorporation II: 3, 1
- lipoate salvage I: 3, 1
- cis-genanyl-CoA degradation: 3, 0
- PPI-HYD: 2, 1
- glycolate and glyoxylate degradation I: 2, 2
- pyruvate fermentation to ethanol II: 2, 5
- pyruvate fermentation to acetoin III: 2, 4
- NA-F0F1ATPSYN: 2, 5
- PI-ABC-TRANS: 2, 7
- poly(ribitol phosphate) wall teichoic acid biosynthesis I (B. subtilis): 2, 6
- poly(ribitol phosphate) wall teichoic acid biosynthesis II (S. aureus): 2, 6
- poly(3-O-beta-D-glucopyranosyl-N-acetylgalactosamine 1-phosphate) wall teichoic acid biosynthesis: 2, 6
- molybdenum cofactor biosynthesis: 2, 5
- arsenate detoxification I: 2, 7
- poly(glycerol phosphate) wall teichoic acid biosynthesis: 2, 6
- glutathione-peroxide redox reactions: 2, 2
- coenzyme A biosynthesis I (prokaryotic): 2, 2
- NAD biosynthesis III (from nicotinamide): 2, 1
- NAD salvage pathway IV (from nicotinamide riboside): 2, 1
- flavin biosynthesis IV (mammalian): 2, 1
- flavin biosynthesis I (bacteria and plants): 2, 1
- L-methionine degradation I (to L-homocysteine): 2, 1
- S-adenosyl-L-methionine biosynthesis: 2, 1
- SO4ASSIM-PWY2: 2, 1
- lactate biosynthesis (archaea): 2, 1
- L-rhamnose degradation II: 2, 1
- L-lactaldehyde degradation (aerobic): 2, 1
- reductive monocarboxylic acid cycle: 2, 1
- L-serine degradation: 2, 1
- sulfoacetaldehyde degradation I: 2, 2
- sulfolactate degradation II: 2, 2
- L-alanine degradation II (to D-lactate): 2, 2
- L-glutamate biosynthesis II: 2, 1
- L-glutamate degradation X: 2, 1
- L-arabinose degradation III: 2, 3
- D-xylose degradation V: 2, 3
- glycine degradation (Stickland reaction): 2, 1
- ectoine biosynthesis: 2, 2
- spermidine biosynthesis II: 2, 2
- PWY-6559-2: 2, 2
- norspermidine biosynthesis: 2, 2
- grixazone biosynthesis: 2, 2
- L-methionine biosynthesis IV: 2, 2
- cremeomycin biosynthesis: 2, 2
- glutathione biosynthesis: 2, 1
- ophthalmate biosynthesis: 2, 1
- pyruvate fermentation to lactate: 2, 1
- L-carnitine degradation III: 2, 0
- 4-hydroxyphenylacetate degradation: 2, 1
- glycine biosynthesis IV: 2, 0
- L-threonine degradation IV: 2, 0
- D-mannose degradation I: 2, 1
- adipate degradation: 2, 1
- phenylacetate degradation I (aerobic): 2, 1
- 2-methylcitrate cycle II: 2, 2
- 2-methylcitrate cycle I: 2, 2
- glycine biosynthesis I: 2, 1
- 4-hydroxy-2(1H)-quinolone biosynthesis: 2, 2
- ethylene glycol biosynthesis (engineered): 2, 3
- PRPP biosynthesis: 2, 2
- ribose phosphorylation: 2, 1
- RIB5PISOM-RXN-PWY: 2, 1
- GAPDHSYNEC-RXN-PWY: 2, 1
- L-histidine degradation I: 2, 2
- L-histidine degradation II: 2, 2
- formaldehyde oxidation VII (THF pathway): 2, 1
- trehalose degradation VI (periplasmic): 2, 1
- 4-aminobenzoate biosynthesis: 2, 2
- 3-dehydroquinate biosynthesis I: 2, 2
- Entner-Doudoroff shunt: 2, 2
- fructose degradation: 2, 2
- L-lysine degradation IV: 2, 2
- dTDP-D-forosamine biosynthesis: 2, 2
- dTDP-D-desosamine biosynthesis: 2, 2
- dTDP-3-acetamido-alpha-D-fucose biosynthesis: 2, 2
- dTDP-D-olivose, dTDP-D-oliose and dTDP-D-mycarose biosynthesis: 2, 2
- dTDP-L-olivose biosynthesis: 2, 2
- dTDP-L-mycarose biosynthesis: 2, 2
- dTDP-L-megosamine biosynthesis: 2, 2
- dTDP-4-O-demethyl-beta-L-noviose biosynthesis: 2, 2
- dTDP-D-beta-fucofuranose biosynthesis: 2, 2
- dTDP-N-acetylviosamine biosynthesis: 2, 2
- dTDP-3-acetamido-3,6-dideoxy-alpha-D-glucose biosynthesis: 2, 2
- dTDP-6-deoxy-alpha-D-allose biosynthesis: 2, 2
- dTDP-alpha-D-mycaminose biosynthesis: 2, 2
- dTDP-beta-L-4-epi-vancosamine biosynthesis: 2, 2
- dTDP-beta-L-digitoxose biosynthesis: 2, 2
- dTDP-D-ravidosamine and dTDP-4-acetyl-D-ravidosamine biosynthesis: 2, 2
- dTDP-L-daunosamine biosynthesis: 2, 2
- dTDP-sibirosamine biosynthesis: 2, 2
- quinate degradation II: 2, 2
- glycine betaine biosynthesis I (Gram-negative bacteria): 2, 1
- choline degradation I: 2, 1
- glycine betaine biosynthesis II (Gram-positive bacteria): 2, 1
- 1,2-propanediol biosynthesis from lactate (engineered): 2, 1
- tetrahydromethanopterin biosynthesis: 2, 1
- 4-nitrotoluene degradation II: 2, 0
- 4-chloronitrobenzene degradation: 2, 0
- 2-amino-3-carboxymuconate semialdehyde degradation to 2-hydroxypentadienoate: 2, 0
- 2-aminophenol degradation: 2, 0
- conversion of succinate to propanoate: 2, 1
- 4-coumarate degradation (anaerobic): 2, 1
- 4-coumarate degradation (aerobic): 2, 1
- trans-caffeate degradation (aerobic): 2, 1
- candicidin biosynthesis: 2, 2
- galactolipid biosynthesis II: 2, 2
- alpha-diglucosyldiacylglycerol biosynthesis: 2, 2
- NADH repair (prokaryotes): 2, 1
- NADPH repair (prokaryotes): 2, 1
- molybdopterin biosynthesis: 2, 3
- thiazole component of thiamine diphosphate biosynthesis II: 2, 3
- thiazole component of thiamine diphosphate biosynthesis I: 2, 3
- [2Fe-2S] iron-sulfur cluster biosynthesis: 2, 3
- tRNA-uridine 2-thiolation and selenation (bacteria): 2, 3
- bis(guanylyl molybdopterin) cofactor sulfurylation: 2, 3
- cytidylyl molybdenum cofactor sulfurylation: 2, 3
- L-alanine biosynthesis III: 2, 3
- THIAZOLE-SYN-GS1: 2, 3
- arsenate detoxification III (mycothiol): 1, 5
- arsenate detoxification II: 1, 5
- roxarsone degradation I: 1, 5
- PWY-8421: 1, 5
- PWY-8422: 1, 5
- PWY-8423: 1, 5
- PWY2B4Q-9: 1, 5
- urea degradation II: 1, 2
- guadinomine B biosynthesis: 1, 1
- methylglyoxal degradation VII: 1, 1
- L-glutamate degradation I: 1, 1
- 4-aminobutanoate degradation V: 1, 1
- ethene biosynthesis IV (engineered): 1, 1
- L-glutamate degradation XI (reductive Stickland reaction): 1, 1
- L-glutamine degradation II: 1, 1
- L-glutamate biosynthesis III: 1, 1
- L-alanine biosynthesis II: 1, 1
- PWY-8189: 1, 1
- trans-4-hydroxy-L-proline degradation II: 1, 1
- D-galacturonate degradation II: 1, 1
- D-galactarate degradation II: 1, 1
- D-glucarate degradation II: 1, 1
- D-glucuronate degradation II: 1, 1
- L-lyxonate degradation: 1, 1
- coenzyme B biosynthesis: 1, 1
- FeMo cofactor biosynthesis: 1, 1
- oxalate degradation IV: 1, 2
- superoxide radicals degradation: 1, 1
- heme b biosynthesis I (aerobic): 1, 1
- heme b biosynthesis V (aerobic): 1, 1
- heme b biosynthesis II (oxygen-independent): 1, 1
- phosphonoacetate degradation: 1, 1
- CO2 fixation into oxaloacetate (anaplerotic): 1, 1
- glycine betaine biosynthesis IV (from glycine): 1, 1
- glycine biosynthesis III: 1, 4
- UDP-N-acetyl-D-galactosamine biosynthesis I: 1, 3
- teichuronic acid biosynthesis (B. subtilis 168): 1, 3
- L-asparagine biosynthesis I: 1, 1
- L-asparagine biosynthesis II: 1, 1
- PWY-8402: 1, 1
- PWY-8419: 1, 1
- 5,6-dimethylbenzimidazole biosynthesis I (aerobic): 1, 1
- roseoflavin biosynthesis: 1, 1
- INDOLE-SALVAGE-PWY: 1, 1
- L-homophenylalanine biosynthesis: 1, 2
- 4-aminobutanoate degradation I: 1, 1
- N-methylpyrrolidone degradation: 1, 1
- 4-aminobutanoate degradation II: 1, 1
- nicotine degradation II (pyrrolidine pathway): 1, 1
- jadomycin biosynthesis: 1, 2
- benzoyl-CoA degradation I (aerobic): 1, 0
- 3-oxoadipate degradation: 1, 0
- 4-methylcatechol degradation (ortho cleavage): 1, 0
- adipate biosynthesis: 1, 0
- ergothioneine biosynthesis I (bacteria): 1, 1
- L-cysteine degradation III: 1, 2
- pyrimidine nucleobases salvage I: 1, 2
- ethanol degradation I: 1, 1
- pyruvate fermentation to ethanol III: 1, 1
- cytidine-5'-diphosphate-glycerol biosynthesis: 1, 1
- erythritol biosynthesis I: 1, 1
- aldoxime degradation: 1, 1
- 4-methylphenol degradation to protocatechuate: 1, 1
- CMP-2-keto-3-deoxy-D-glycero-D-galacto-nononate biosynthesis: 1, 1
- ARGDEGRAD-PWY2: 1, 1
- L-citrulline degradation: 1, 1
- PWY-8187: 1, 1
- D-arabinose degradation I: 1, 0
- ethylene glycol degradation: 1, 0
- UDP-beta-L-arabinose biosynthesis I (from UDP-alpha-D-xylose): 1, 3
- methylamine degradation II: 1, 1
- myo-inositol degradation I: 1, 1
- tetrahydrofolate salvage from 5,10-methenyltetrahydrofolate: 1, 1
- bacilysin biosynthesis: 1, 1
- chloramphenicol biosynthesis: 1, 2
- 3-dimethylallyl-4-hydroxybenzoate biosynthesis: 1, 1
- trans, trans-farnesyl diphosphate biosynthesis: 1, 1
- thiamine diphosphate biosynthesis III (Staphylococcus): 1, 1
- thiamine salvage IV (yeast): 1, 1
- D-xylose degradation IV: 1, 2
- D-xylose degradation VI: 1, 2
- L-arabinose degradation V: 1, 2
- phenylethylamine degradation II: 1, 1
- styrene degradation: 1, 1
- phenylethanol degradation: 1, 1
- 2-deoxy-D-ribose degradation I: 1, 1
- catechol degradation to 2-hydroxypentadienoate II: 1, 1
- protocatechuate degradation III (para-cleavage pathway): 1, 1
- 4-amino-3-hydroxybenzoate degradation: 1, 1
- 2,3-dihydroxybenzoate degradation: 1, 1
- phenylmercury acetate degradation: 1, 2
- naphthalene degradation (aerobic): 1, 1
- carbaryl degradation: 1, 1
- D-galactonate degradation: 1, 2
- gallate biosynthesis: 1, 1
- quinate degradation I: 1, 1
- L-cysteine biosynthesis VII (from S-sulfo-L-cysteine): 1, 1
- L-arginine degradation VIII (arginine oxidase pathway): 1, 1
- L-arginine degradation IX (arginine:pyruvate transaminase pathway): 1, 1
- galactitol degradation: 1, 1
- protocatechuate degradation II (ortho-cleavage pathway): 1, 1
- polyphosphate metabolism: 1, 0
- 6-hydroxymethyl-dihydropterin diphosphate biosynthesis III (Chlamydia): 1, 0
- L-arginine degradation II (AST pathway): 1, 1
- protocatechuate degradation I (meta-cleavage pathway): 1, 1
- lactose degradation II: 1, 1
- (5R)-carbapenem carboxylate biosynthesis: 1, 1
- proline to cytochrome bo oxidase electron transfer: 1, 1
- cyclohexanol degradation: 1, 0
- nylon-6 oligomer degradation: 1, 0
- 4-aminobenzoate biosynthesis II: 1, 1
- PYR-TO-BUT-NADPH: 1, 1
- benzoyl-CoA degradation III (anaerobic): 1, 1
- sulfoacetaldehyde degradation II: 1, 1
- putrescine degradation II: 1, 1
- bryostatin biosynthesis: 1, 3
- pederin biosynthesis: 1, 3
- PWY-8438: 1, 3
- mycobactin biosynthesis: 1, 3
- glycerol degradation I: 1, 0
- photosynthesis light reactions: 1, 1
- NADPH to cytochrome c oxidase via plastocyanin: 1, 1
- acyl carrier protein metabolism: 1, 1
- acyl carrier protein activation: 1, 1
- petrobactin biosynthesis: 1, 1
- very long chain fatty acid biosynthesis I: 1, 0
- type IV lipoteichoic acid biosynthesis (S. pneumoniae): 1, 2
- L-selenocysteine biosynthesis I (bacteria): 1, 1
- queuosine biosynthesis: 1, 1
- queuosine biosynthesis II (queuine salvage): 1, 1
- queuosine biosynthesis III (queuosine salvage): 1, 1
- tetrapyrrole biosynthesis I (from glutamate): 1, 1
- beta myrcene degradation: 1, 1
- enterobacterial common antigen biosynthesis: 1, 1
- Escherichia coli serotype O:86 O antigen biosynthesis: 1, 1
- Escherichia coli serotype O:104 O antigen biosynthesis: 1, 1
- Escherichia coli serotype O:9a O antigen biosynthesis: 1, 1
- Salmonella enterica serotype O:54 O antigen biosynthesis: 1, 1
- Escherichia coli serotype O:77/Salmonella enterica serotype O:6,14 O antigen biosynthesis: 1, 1
- Salmonella enterica serotype O:18 O antigen biosynthesis: 1, 1
- Escherichia coli serotype O:85/Salmonella enterica serotype O:17 O antigen biosynthesis: 1, 1
- Salmonella enterica serotype O:6,7 O antigen biosynthesis: 1, 1
- Escherichia coli serotype O:15 O antigen biosynthesis: 1, 1
- Escherichia coli serotype O:7 O antigen biosynthesis: 1, 1
- Escherichia coli serotype O:8 O antigen biosynthesis: 1, 1
- Escherichia coli serotype O:55/Salmonella enterica serotype O:50 O antigen biosynthesis: 1, 1
- Escherichia coli serotype O:56 O antigen biosynthesis: 1, 1
- Escherichia coli serotype O:107 O antigen biosynthesis: 1, 1
- Escherichia coli serotype O:117 O antigen biosynthesis: 1, 1
- Escherichia coli serotype O:111/Salmonella enterica serotype O:35 O antigen biosynthesis: 1, 1
- Escherichia coli serotype O:128 O antigen biosynthesis: 1, 1
- Escherichia coli serotype O:157/Salmonella enterica serotype O:30 O antigen biosynthesis: 1, 1
- Escherichia coli serotype O:152 O antigen biosynthesis: 1, 1
- Salmonella enterica serotype O:13 O antigen biosynthesis: 1, 1
- Escherichia coli serotype O:127 O antigen biosynthesis: 1, 1
- Shigella boydii serotype 6 O antigen biosynthesis: 1, 1
- Escherichia coli serotype O:169 O antigen biosynthesis: 1, 1
- Escherichia coli serotype O:183/Shigella boydii serotype O:10 O antigen biosynthesis: 1, 1
- Escherichia coli serotype O:21/Salmonella enterica serotype O:38 O antigen biosynthesis: 1, 1
- Salmonella enterica serotype O:39 O antigen biosynthesis: 1, 1
- Escherichia coli serotype O:1B/Salmonella enterica serotype O:42 O antigen biosynthesis: 1, 1
- Escherichia coli serotype O:71/Salmonella enterica serotype O:28ac O antigen biosynthesis: 1, 1
- Escherichia coli serotype O:51/Salmonella enterica serotype O:57 O antigen biosynthesis: 1, 1
- Escherichia coli serotype O:177 O antigen biosynthesis: 1, 1
- Escherichia coli serotype O:9 O antigen biosynthesis: 1, 1
- Escherichia coli serotype O:2 O antigen biosynthesis: 1, 1
- Escherichia coli serotype O:50 O antigen biosynthesis: 1, 1
- Escherichia coli serotype O:149/Shigella boydii serotype O1 O antigen biosynthesis: 1, 1
- Escherichia coli serotype O:52 O antigen biosynthesis: 1, 1
- Escherichia coli serotype O:49 O antigen biosynthesis: 1, 1
- H. pylori 26695 O-antigen biosynthesis: 1, 1
- D-galactarate degradation I: 1, 1
- D-glucarate degradation I: 1, 1
- 2-O-alpha-mannosyl-D-glycerate degradation: 1, 1
- creatinine degradation III: 1, 1
- malonate degradation I (biotin-independent): 1, 0
- CMP-pseudaminate biosynthesis: 1, 1
- 8-oxo-(d)GTP detoxification I: 1, 1
- pyruvate to cytochrome bo oxidase electron transfer: 1, 1
- pyruvate to cytochrome bd oxidase electron transfer: 1, 1
- acetoin degradation: 1, 2
- L-ascorbate biosynthesis VI (engineered pathway): 1, 1
- peptidoglycan cross-bridge biosynthesis I (S. aureus): 1, 0
- peptidoglycan cross-bridge biosynthesis III (Enterococcus faecalis): 1, 0
- dimethylsulfoniopropanoate biosynthesis III (algae and phytoplankton): 1, 2
- PWY-8431: 1, 0
- D-serine degradation: 1, 0
- L-tryptophan degradation II (via pyruvate): 1, 0
- heme b biosynthesis IV (Gram-positive bacteria): 1, 1

Biomass reaction Bacterial Gram-positive biomass reaction: 36.5027 H2O + 0.00443444 TPP + 41.3099 ATP + 0.00443444 NAD + 0.00729445 Fe2+ + 0.00729445 fe3 + 0.00443444 GSH + 0.00443444 NADP + 0.00443444 CoA + 0.0434227 UTP + 0.00443444 FAD + 0.131708 L-Methionine + 0.00443444 S-Adenosyl-L-methionine + 0.25153 L-Serine + 0.302882 L-Glutamate + 0.302882 L-Glutamine + 0.310489 L-Alanine + 0.00443444 Heme + 0.065235 GTP + 0.172124 L-Aspartate + 0.475006 Glycine + 0.37563 L-Lysine + 0.172124 L-Asparagine + 0.00729445 Sulfate + 0.00443444 Riboflavin + 0.0401912 CTP + 0.063239 L-Tryptophan + 0.204457 L-Phenylalanine + 0.128855 L-Tyrosine + 0.216819 L-Threonine + 0.0660919 L-Cysteine + 0.00443444 Tetrahydrofolate + 0.00443444 10-Formyltetrahydrofolate + 0.00443444 5-Methyltetrahydrofolate + 0.224427 L-Arginine + 0.403208 L-Leucine + 0.0142772 dATP + 0.0950963 L-Histidine + 0.357086 L-Valine + 0.0277901 dGTP + 0.0142772 TTP + 0.313818 L-Isoleucine + 0.0277901 dCTP + 0.00189232 Bactoprenyl diphosphate + 0.00729445 Mn2+ + 0.00729445 Zn2+ + 0.00443444 Putrescine + 0.186864 L-Proline + 0.00729445 Co2+ + 0.00443444 Spermidine + 0.00443444 ACP + 0.00729445 Ca2+ + 0.00729445 Cu2+ + 0.00729445 K+ + 0.00729445 Cl- + 0.00443444 Menaquinone 8 + 0.00729445 Mg + 0.00443444 Pyridoxal phosphate + 0.00443444 2-Demethylmenaquinone 8 + 0.00443444 Calomide + 0.00443444 Siroheme + 0.00868943 Phosphatidylglycerol dioctadecanoyl + 0.00868943 Stearoylcardiolipin (B. subtilis) + 0.00868943 Diisoheptadecanoylphosphatidylglycerol + 0.00868943 Isoheptadecanoylcardiolipin (B. subtilis) + 0.00868943 Dianteisoheptadecanoylphosphatidylglycerol + 0.00868943 Anteisoheptadecanoylcardiolipin (B. subtilis) + 0.00868943 phosphatidylethanolamine dioctadecanoyl + 0.00868943 Dianteisoheptadecanoylphosphatidylethanolamine + 0.00868943 Diisoheptadecanoylphosphatidylethanolamine + 0.00189232 tcam + 0.00189232 Peptidoglycan polymer (n subunits) + 0.00189232 glycerol teichoic acid (n=45), linked, unsubstituted + 0.00189232 glycerol teichoic acid (n=45), linked, D-ala substituted + 0.00189232 glycerol teichoic acid (n=45), linked, glucose substituted + 0.00189232 Stearoyllipoteichoic acid (n=24), linked, unsubstituted + 0.00189232 Isoheptadecanoyllipoteichoic acid (n=24), linked, unsubstituted + 0.00189232 Anteisoheptadecanoyllipoteichoic acid (n=24), linked, unsubstituted + 0.00189232 Stearoyllipoteichoic acid (n=24), linked, glucose substituted + 0.00189232 Isoheptadecanoyllipoteichoic acid (n=24), linked, glucose substituted + 0.00189232 Anteisoheptadecanoyllipoteichoic acid (n=24), linked, glucose substituted + 0.00189232 Stearoyllipoteichoic acid (n=24), linked, N-acetyl-D-glucosamine + 0.00189232 Isoheptadecanoyllipoteichoic acid (n=24), linked, N-acetyl-D-glucosamine + 0.00189232 Anteisoheptadecanoyllipoteichoic acid (n=24), linked, N-acetyl-D-glucosamine + 0.00189232 Stearoyllipoteichoic acid (n=24), linked, D-alanine substituted + 0.00189232 Isoheptadecanoyllipoteichoic acid (n=24), linked, D-alanine substituted + 0.00189232 Anteisoheptadecanoyllipoteichoic acid (n=24), linked, D-alanine substituted => 0.285899 PPi + 41.2497 Phosphate + 41.257 H+ + 41.257 ADP + 0.00443444 apo-ACP + 0.00443444 Dimethylbenzimidazole + 0.00443444 Cobinamide + 0.00756929 Peptidoglycan polymer (n-1 subunits) + Biomass